One subsystem of Lactobacillus delbrueckii subsp. delbrueckii strain NBRC 3202 (Tjmoutinho/Lactobacillus), a genome-scale metabolic model of Lactobacillus delbrueckii subsp. delbrueckii: 3 reactions and 1 gene.
The model file names no subsystems; reactions are grouped by the subsystem or pathway that their identifiers have in BiGG, VMH, KEGG or MetaCyc, so a group may be only a fragment of its pathway.

1. rxn07875, EC 1.2.1.-, 1.2.1.86
   H2O + NAD + Geranial <-> NADH + 2 H+ + Geranic acid  (cytosol)
   Genes: 83684_._12_._peg_._466

2. rxn07876, EC 1.2.1.-
   H2O + NAD + (R)-(+)-Citronellal <-> NADH + 2 H+ + Citronellate  (cytosol)
   Genes: 83684_._12_._peg_._466

3. rxn07885, EC 1.2.1.-
   H2O + NAD + (S)-(-)-Citronellal <-> NADH + 2 H+ + Citronellate  (cytosol)
   Genes: 83684_._12_._peg_._466

Subsystem: Geraniol degradation